One subsystem of R. opacus model B (LBLQMM/RhodococcusGSM), a genome-scale metabolic model of an organism or community that the file does not name: 4 reactions and 9 genes.
The model file names no subsystems; reactions are grouped by the subsystem or pathway that their identifiers have in BiGG, VMH, KEGG or MetaCyc, so a group may be only a fragment of its pathway.

- 2 Glyoxylate + H+ -> 2-Hydroxy-3-oxopropanoate + CO2 in the cytosol. Glyoxalate carboligase (EC 4.1.1.47), encoded by WP_025433274.1 or WP_080578309.1.
- ATP + (R)-Glycerate -> 3-Phospho-D-glycerate + ADP + H+ in the cytosol. Glycerate kinase (EC 2.7.1.31), encoded by WP_005241220.1 or WP_005247726.1 or WP_005251015.1 or WP_187300184.1 or WP_187300237.1.
- Glyoxylate + H+ + Nicotinamide adenine dinucleotide - reduced -> Glycolate + Nicotinamide adenine dinucleotide in the cytosol. Glycolate dehydrogenase (NAD) (EC 1.1.1.26, 1.1.1.29, 1.1.1.79), encoded by WP_005243405.1 or WP_005244238.1.
- ATP + Coenzyme A + Oxalate -> AMP + Oxalyl-CoA + Diphosphate in the cytosol. OXACOAL (EC 6.2.1.8), no gene assigned.

Subsystem: Glyoxylate Metabolism